AGORA2 Staphylococcus aureus M0673: Unassigned
Organism: Staphylococcus aureus M0673
5 reactions and 4 genes.

1. Propanoate:CoA ligase (AMP-forming) irreversible (r0318i)
   ATP + H+ + Propionate => Propinol adenylate + Diphosphate  (cytosol)
   Genes: B460_RS12165

2. Propinol Adenylate:Coa Ligase (AMP-Forming) Ec:6.2.1.17 Ec:6.2.1.1 (r0220)
   Propinol adenylate + CoA <=> AMP + H+ + Propanoyl-CoA  (cytosol)
   Genes: B460_RS12165

3. ATP:(R)-Glycerate 3-Phosphotransferase Ec:2.7.1.31 (r0339)
   ATP + D-glycerate => 3-Phospho-D-glycerate + ADP + H+  (cytosol)
   Genes: B460_RS15965 or B460_RS07415

4. Isocitrate:NADP+ Oxidoreductase (Decarboxylating) Ec:1.1.1.42 (r0422)
   Isocitrate + NADP+ <=> oxalatosuccinate(3-) + H+ + NADPH  (cytosol)
   Genes: B460_RS11965

5. Oxalosuccinate:NADP+ Oxidoreductase (Decarboxylating) Ec:1.1.1.42 (r0082)
   oxalatosuccinate(3-) + H+ => 2-Oxoglutarate + CO2  (cytosol)
   Genes: B460_RS11965

Genes: B460_RS11965, B460_RS12165, B460_RS15965, B460_RS07415